One subsystem of 1376.123 (emmamglass/ProbioticsAndWomensHealth), a genome-scale metabolic model of Aerococcus urinae: 6 reactions and 8 genes.
The model file names no subsystems; reactions are grouped by the subsystem or pathway that their identifiers have in BiGG, VMH, KEGG or MetaCyc, so a group may be only a fragment of its pathway.
The model names genes by KEGG entries, such as aun:AWM73_05635. These are probably homologs, not this organism's own genes.

- Glycerone-phosphate => Phosphate + 2-Oxopropanal in the cytosol. Glycerone-Phosphate Phosphate-Lyase (Methylglyoxal-Forming) (EC 4.2.3.3), encoded by aun:AWM73_05635.
- 2-Hydroxybutyrate + NAD <=> 2-Oxobutyrate + NADH + H+ in the cytosol. 2-Hydroxybutyrate:NAD+ oxidoreductase (EC 1.1.1.27), encoded by aun:AWM73_06725 or aun:AWM73_05000.
- Propionate + ATP <=> Propionyl phosphate + ADP in the cytosol. ATP:propanoate phosphotransferase (EC 2.7.2.1, 2.7.2.15), encoded by achr:C2U31_11105 or aun:AWM73_04995.
- Propionyl-CoA + Phosphate <=> CoA + Propionyl phosphate in the cytosol. PTAALT-RXN (EC 2.3.1.-, 2.3.1.222, 2.3.1.8), encoded by aun:AWM73_06180.
- 1,2-Propanediol + NAD <=> NADH + H+ + L-Lactaldehyde in the cytosol. Propane-1,2-diol:NAD+ oxidoreductase (EC 1.1.1.77), encoded by aun:AWM73_08955.
- Lactoyl-CoA + Propionate <=> Propionyl-CoA + L-Lactate in the cytosol. Lactoyl-Coa:Propanoate Coa-Transferase (EC 2.8.3.-, 2.8.3.1), encoded by aur:HMPREF9243_1161.

Subsystem: Propanoate metabolism